Valine, leucine and isoleucine biosynthesis in an organism or community that the file does not name
Subsystem of Model Exported from COBRA Toolbox (ashi198/GSMM_internship), a genome-scale metabolic model of an organism or community that the file does not name. It holds 21 reactions and 13 genes.

reaction | equation | compartment | EC | gene rule | PMID
pyruvate:pyruvate acetaldehydetransferase (decarboxylating); | CO2 + (S)-2-Acetolactate <=> 2 Pyruvate | unknownCompartment1 | - | WP_065105564.1 or WP_102281292.1 or WP_008219984.1 | -
L-Valine:pyruvate aminotransferase | Pyruvate + L-Valine <=> L-Alanine + 3-Methyl-2-oxobutanoic acid | unknownCompartment1 | - | WP_017110067.1 or WP_017092348.1 | -
acetyl-CoA:3-methyl-2-oxobutanoate C-acetyltransferase (thioester-hydrolysing, carboxymethyl-forming); | CoA + alpha-Isopropylmalate <=> H2O + Acetyl-CoA + 3-Methyl-2-oxobutanoic acid | unknownCompartment1 | - | WP_102298543.1 | -
rxn05109 | H2O + Pyruvate + Acetyl-CoA <=> CoA + (R)-2-Methylmalate | unknownCompartment1 | - | WP_102298543.1 | -
(R)-2-Methylmalate hydro-lyase (2-methylmaleate-forming) | (R)-2-Methylmalate <=> H2O + 2-Methylmaleate | unknownCompartment1 | - | WP_102298538.1 or WP_017105408.1 | -
2-methylmaleate hydratase; | H2O + 2-Methylmaleate <=> D-erythro-3-Methylmalate | unknownCompartment1 | - | WP_102298538.1 or WP_017105408.1 | -
(2R,3S)-3-methylmalate:NAD+ oxidoreductase | NADH + CO2 + H+ + 2-Oxobutanoate <=> NAD+ + D-erythro-3-Methylmalate | unknownCompartment1 | - | WP_102298541.1 | -
L-Valine:2-oxoglutarate aminotransferase | 2-Oxoglutarate + L-Valine <=> L-Glutamate + 3-Methyl-2-oxobutanoic acid | unknownCompartment1 | - | WP_017107538.1 | -
L-Leucine:2-oxoglutarate aminotransferase | 2-Oxoglutarate + L-Leucine <=> L-Glutamate + 4-Methyl-2-oxopentanoate | unknownCompartment1 | - | WP_017107538.1 | -
L-Isoleucine:2-oxoglutarate aminotransferase | 2-Oxoglutarate + L-Isoleucine <=> L-Glutamate + (S)-3-Methyl-2-oxopentanoic acid | unknownCompartment1 | - | WP_017107538.1 | -
(R)-2,3-Dihydroxy-3-methylpentanoate hydro-lyase | (R)-2,3-Dihydroxy-3-methylpentanoate <=> H2O + (S)-3-Methyl-2-oxopentanoic acid | unknownCompartment1 | - | WP_054548317.1 | -
(R)-2,3-Dihydroxy-3-methylbutanoate hydro-lyase | (R)-2,3-Dihydroxy-3-methylbutanoate <=> H2O + 3-Methyl-2-oxobutanoic acid | unknownCompartment1 | - | WP_054548317.1 | -
pyruvate:2-oxobutanoate acetaldehydetransferase (decarboxylating) | Pyruvate + 2-Oxobutanoate <=> CO2 + (S)-2-Aceto-2-hydroxybutanoate | unknownCompartment1 | - | WP_065105564.1 or WP_102281292.1 or WP_008219984.1 | -
(S)-2-Aceto-2-hydroxybutanoate:NADP+ oxidoreductase (isomerizing) | (S)-2-Aceto-2-hydroxybutanoate <=> (R)-3-Hydroxy-3-methyl-2-oxopentanoate | unknownCompartment1 | - | WP_017105790.1 | -
(R)-2,3-Dihydroxy-3-methylpentanoate:NADP+ oxidoreductase (isomerizing) | NADP+ + (R)-2,3-Dihydroxy-3-methylpentanoate <=> NADPH + H+ + (R)-3-Hydroxy-3-methyl-2-oxopentanoate | unknownCompartment1 | - | WP_017105790.1 | -
L-threonine ammonia-lyase (2-oxobutanoate-forming) | L-Threonine <=> Ammonia + 2-Oxobutanoate | unknownCompartment1 | - | WP_017087280.1 | -
2-Isopropylmalate hydro-lyase | alpha-Isopropylmalate <=> H2O + 2-Isopropylmaleate | unknownCompartment1 | - | WP_102298538.1 or WP_017105408.1 | -
3-Isopropylmalate hydro-lyase | (2R,3S)-3-Isopropylmalate <=> H2O + 2-Isopropylmaleate | unknownCompartment1 | - | WP_102298538.1 or WP_017105408.1 | -
(2R,3S)-3-isopropylmalate:NAD+ oxidoreductase | NAD+ + (2R,3S)-3-Isopropylmalate <=> NADH + H+ + (2S)-2-Isopropyl-3-oxosuccinate | unknownCompartment1 | - | WP_102298541.1 | -
(R)-2,3-Dihydroxy-3-methylbutanoate:NADP+ oxidoreductase (isomerizing) | NADP+ + (R)-2,3-Dihydroxy-3-methylbutanoate <=> NADPH + H+ + 3-Hydroxy-3-methyl-2-oxobutanoic acid | unknownCompartment1 | - | WP_017105790.1 | -
(S)-2-Acetolactate methylmutase | (S)-2-Acetolactate <=> 3-Hydroxy-3-methyl-2-oxobutanoic acid | unknownCompartment1 | - | WP_017105790.1 | -

Genes: WP_065105564.1, WP_102281292.1, WP_008219984.1, WP_102298541.1, WP_017087280.1, WP_017107538.1, WP_102298543.1, WP_017110067.1, WP_017092348.1, WP_102298538.1, WP_017105408.1, WP_017105790.1, WP_054548317.1